De Novo Triacylglycerol Biosynthesis TG(8:0/i-17:0/i-20:0) (SMP0103030, PW104070)

Organism: Mus musculus
Category: Metabolic
Propagated by homology from PW038590

Description:
A triglyceride (TG, triacylglycerol, TAG, or triacylglyceride) is an ester derived from glycerol and three fatty acids. Triglycerides are the main constituents of body fat in humans and other animals, as well as vegetable fat. They are also present in the blood to enable the bidirectional transference of adipose fat and blood glucose from the liver, and are a major component of human skin oils (Wikipedia). De novo biosynthesis of triglycerides is also known as the phosphatidic acid pathway, and it is mainly associated with the liver and adipose tissue. All membrane-localized enzymes are coloured dark green in the image. First, dihydroxyacetone phosphate (or glycerone phosphate) from glycolysis is used by the cytosolic enzyme glycerol-3-phosphate dehydrogenase [NAD(+)] to synthesize sn-glycerol 3-phosphate. Second, the mitochondrial outer membrane enzyme glycerol-3-phosphate acyltransferase esterifies an acyl-group to the sn-1 position of sn-glycerol 3-phosphate to form 1-acyl-sn-glycerol 3-phosphate (lysophosphatidic acid or LPA). The next three steps are localized to the endoplasmic reticulum membrane. The enzyme 1-acyl-sn-glycerol-3-phosphate acyltransferase converts LPA into phosphatidic acid (1,2-diacyl-sn-glycerol 3-phosphate) by esterifying an acyl-group to the sn-2 position of the glycerol backbone. Next, magnesium-dependent phosphatidate phosphatase catalyzes the conversion of phosphatidic acid into diacylglycerol. Last, the enzyme diacylglycerol O-acyltransferase synthesizes triacylglycerol from diacylglycerol and a fatty acyl-CoA.

Proteins:
Diacylglycerol O-acyltransferase 1 (Dgat1, Q9Z2A7); Glycerol-3-phosphate acyltransferase 1, mitochondrial (Gpam, Q61586); Phosphatidate phosphatase LPIN1 (Lpin1, Q91ZP3); 1-acyl-sn-glycerol-3-phosphate acyltransferase beta (Agpat2, Q8K3K7); Glycerol-3-phosphate dehydrogenase [NAD(+)], cytoplasmic (Gpd1, P13707)

Metabolites:
Coenzyme A; DG(8:0/i-17:0/0:0); Dihydroxyacetone phosphate; Glycerol 3-phosphate; Hydrogen Ion; Isoeicosanoyl-CoA; Isoheptadecanoyl-CoA; LPA(8:0/0:0); NAD; NADH; Octanoyl-CoA; PA(8:0/i-17:0); Phosphate; TG(8:0/i-17:0/i-20:0); Water

Reactions and transport:
1. NADH + Dihydroxyacetone phosphate + Hydrogen Ion => NAD + Glycerol 3-phosphate; catalyst: Glycerol-3-phosphate dehydrogenase [NAD(+)], cytoplasmic (Gpd1)
2. Octanoyl-CoA + Glycerol 3-phosphate => Coenzyme A + LPA(8:0/0:0); catalyst: Glycerol-3-phosphate acyltransferase 1, mitochondrial (Gpam)
3. Transport: LPA(8:0/0:0) [Mitochondrial Outer Membrane] => LPA(8:0/0:0) [Endoplasmic Reticulum Membrane]
4. LPA(8:0/0:0) + Isoheptadecanoyl-CoA => Coenzyme A + PA(8:0/i-17:0); catalyst: 1-acyl-sn-glycerol-3-phosphate acyltransferase beta (Agpat2)
5. Water + PA(8:0/i-17:0) => DG(8:0/i-17:0/0:0) + Phosphate; catalyst: Phosphatidate phosphatase LPIN1 (Lpin1)
6. DG(8:0/i-17:0/0:0) + Isoeicosanoyl-CoA => Coenzyme A + TG(8:0/i-17:0/i-20:0); catalyst: Diacylglycerol O-acyltransferase 1 (Dgat1)

Linked pathways:
Glycolysis via Dihydroxyacetone phosphate

References:
PMID 8944226